A KEGG organism pathway
Organism: Oceanisphaera profunda (Prokaryotes > Bacteria > other Gammaproteobacteria > Oceanisphaera) (part 1 of 2)
The steps and any description are KEGG's general ones. This genome's genes are matched to them by orthology.

Reaction sequence 1
(1) L-Glutamate <=> L-Glutamyl-tRNA(Glu). tRNA(Glu) + L-Glutamate + ATP <=> L-Glutamyl-tRNA(Glu) + Diphosphate + AMP (R05578, EC 6.1.1.17). Catalysed by glutamyl-tRNA synthetase: CBP31_11475.
(2) L-Glutamyl-tRNA(Glu) <=> (S)-4-Amino-5-oxopentanoate. L-Glutamyl-tRNA(Glu) + NADPH + H+ <=> (S)-4-Amino-5-oxopentanoate + tRNA(Glu) + NADP+ (R04109, EC 1.2.1.70). Catalysed by glutamyl-tRNA reductase: CBP31_12280.
(3) (S)-4-Amino-5-oxopentanoate <=> 5-Aminolevulinate. 5-Aminolevulinate <=> (S)-4-Amino-5-oxopentanoate (R02272, EC 5.4.3.8). Catalysed by glutamate-1-semialdehyde 2,1-aminomutase: CBP31_05780.
(4) 5-Aminolevulinate <=> Porphobilinogen. 2 5-Aminolevulinate <=> Porphobilinogen + 2 H2O (R00036, EC 4.2.1.24). Catalysed by porphobilinogen synthase: CBP31_09010.
(5) Porphobilinogen <=> Hydroxymethylbilane. 4 Porphobilinogen + H2O <=> Hydroxymethylbilane + 4 Ammonia (R00084, EC 2.5.1.61). Catalysed by hydroxymethylbilane synthase: CBP31_07695.
(6) Hydroxymethylbilane <=> Uroporphyrinogen III. Hydroxymethylbilane <=> Uroporphyrinogen III + H2O (R03165, EC 4.2.1.75). Catalysed by uroporphyrinogen-III synthase: CBP31_07690.
(7) Uroporphyrinogen III <=> Coproporphyrinogen III. Uroporphyrinogen III <=> Coproporphyrinogen III + 4 CO2 (R03197, EC 4.1.1.37). Catalysed by uroporphyrinogen decarboxylase: CBP31_10715.
(8) Coproporphyrinogen III <=> Protoporphyrinogen IX. Coproporphyrinogen III + Oxygen <=> Protoporphyrinogen IX + 2 CO2 + 2 H2O (R03220, EC 1.3.3.3). Catalysed by coproporphyrinogen III oxidase: CBP31_09380. Alternatively: Coproporphyrinogen III + 2 S-Adenosyl-L-methionine <=> Protoporphyrinogen IX + 2 CO2 + 2 L-Methionine + 2 5'-Deoxyadenosine (R06895, EC 1.3.98.3). Catalysed by oxygen-independent coproporphyrinogen III oxidase: CBP31_07935.
(9) Protoporphyrinogen IX <=> Protoporphyrin. Protoporphyrinogen IX + 3 Quinone <=> Protoporphyrin + 3 Hydroquinone (R09489, EC 1.3.5.3). Catalysed by menaquinone-dependent protoporphyrinogen oxidase: CBP31_07095.
(10) Protoporphyrin <=> Heme. Protoporphyrin + Fe2+ <=> Heme + 2 H+ (R00310, EC 4.98.1.1). Catalysed by protoporphyrin/coproporphyrin ferrochelatase: CBP31_01195.

Reaction sequence 2
(1) Pyruvate <=> (S)-2-Acetolactate. (S)-2-Acetolactate + CO2 <=> 2 Pyruvate (R00226, EC 2.2.1.6). Catalysed by acetolactate synthase I/II/III large subunit: CBP31_05520, CBP31_07650; acetolactate synthase I/III small subunit: CBP31_05515; acetolactate synthase II small subunit: CBP31_07655.
(2) (S)-2-Acetolactate <=> 3-Hydroxy-3-methyl-2-oxobutanoic acid (R05071, EC 1.1.1.86). Catalysed by ketol-acid reductoisomerase: CBP31_09060.
(3) 3-Hydroxy-3-methyl-2-oxobutanoic acid <=> (R)-2,3-Dihydroxy-3-methylbutanoate. (R)-2,3-Dihydroxy-3-methylbutanoate + NADP+ <=> 3-Hydroxy-3-methyl-2-oxobutanoic acid + NADPH + H+ (R04440, EC 1.1.1.86). Catalysed by ketol-acid reductoisomerase: CBP31_09060.
  Alternative to steps 2-3: (S)-2-Acetolactate => (R)-2,3-Dihydroxy-3-methylbutanoate. (R)-2,3-Dihydroxy-3-methylbutanoate + NADP+ <=> (S)-2-Acetolactate + NADPH + H+ (R04439, EC 1.1.1.86). Catalysed by ketol-acid reductoisomerase: CBP31_09060.
(4) (R)-2,3-Dihydroxy-3-methylbutanoate <=> 3-Methyl-2-oxobutanoic acid. (R)-2,3-Dihydroxy-3-methylbutanoate <=> 3-Methyl-2-oxobutanoic acid + H2O (R04441, EC 4.2.1.9). Catalysed by dihydroxy-acid dehydratase: CBP31_07160, CBP31_07660.
(5) 3-Methyl-2-oxobutanoic acid <=> L-Valine. L-Valine + 2-Oxoglutarate <=> 3-Methyl-2-oxobutanoic acid + L-Glutamate (R01214, EC 2.6.1.42). Catalysed by branched-chain amino acid aminotransferase: CBP31_07310.
(6) New starting compound: 2-Oxobutanoate <=> (S)-2-Aceto-2-hydroxybutanoate. Pyruvate + 2-Oxobutanoate <=> (S)-2-Aceto-2-hydroxybutanoate + CO2 (R08648, EC 2.2.1.6). Catalysed by acetolactate synthase I/II/III large subunit: CBP31_05520, CBP31_07650; acetolactate synthase I/III small subunit: CBP31_05515; acetolactate synthase II small subunit: CBP31_07655.
(7) (S)-2-Aceto-2-hydroxybutanoate <=> (R)-3-Hydroxy-3-methyl-2-oxopentanoate (R05069, EC 1.1.1.86). Catalysed by ketol-acid reductoisomerase: CBP31_09060.
(8) (R)-3-Hydroxy-3-methyl-2-oxopentanoate <=> (R)-2,3-Dihydroxy-3-methylpentanoate. (R)-2,3-Dihydroxy-3-methylpentanoate + NADP+ <=> (R)-3-Hydroxy-3-methyl-2-oxopentanoate + NADPH + H+ (R05068, EC 1.1.1.86). Catalysed by ketol-acid reductoisomerase: CBP31_09060.
(9) (R)-2,3-Dihydroxy-3-methylpentanoate <=> (S)-3-Methyl-2-oxopentanoic acid. (R)-2,3-Dihydroxy-3-methylpentanoate <=> (S)-3-Methyl-2-oxopentanoic acid + H2O (R05070, EC 4.2.1.9). Catalysed by dihydroxy-acid dehydratase: CBP31_07160, CBP31_07660.
(10) (S)-3-Methyl-2-oxopentanoic acid <=> L-Isoleucine. L-Isoleucine + 2-Oxoglutarate <=> (S)-3-Methyl-2-oxopentanoic acid + L-Glutamate (R02199, EC 2.6.1.42). Catalysed by branched-chain amino acid aminotransferase: CBP31_07310.

Reaction sequence 3
(1) 5-Phospho-alpha-D-ribose 1-diphosphate <=> 1-(5-Phospho-D-ribosyl)-ATP. 1-(5-Phospho-D-ribosyl)-ATP + Diphosphate <=> ATP + 5-Phospho-alpha-D-ribose 1-diphosphate (R01071, EC 2.4.2.17). Catalysed by ATP phosphoribosyltransferase: CBP31_00310.
(2) 1-(5-Phospho-D-ribosyl)-ATP <=> Phosphoribosyl-AMP. 1-(5-Phospho-D-ribosyl)-ATP + H2O <=> Phosphoribosyl-AMP + Diphosphate (R04035, EC 3.6.1.31). Catalysed by phosphoribosyl-AMP cyclohydrolase / phosphoribosyl-ATP pyrophosphohydrolase: CBP31_00355.
(3) Phosphoribosyl-AMP <=> 5-(5-Phospho-D-ribosylaminoformimino)-1-(5-phosphoribosyl)-imidazole-4-carboxamide. Phosphoribosyl-AMP + H2O <=> 5-(5-Phospho-D-ribosylaminoformimino)-1-(5-phosphoribosyl)-imidazole-4-carboxamide (R04037, EC 3.5.4.19). Catalysed by phosphoribosyl-AMP cyclohydrolase / phosphoribosyl-ATP pyrophosphohydrolase: CBP31_00355.
(4) 5-(5-Phospho-D-ribosylaminoformimino)-1-(5-phosphoribosyl)-imidazole-4-carboxamide <=> N-(5'-Phospho-D-1'-ribulosylformimino)-5-amino-1-(5''-phospho-D-ribosyl)-4-imidazolecarboxamide (R04640, EC 5.3.1.16). Catalysed by phosphoribosylformimino-5-aminoimidazole carboxamide ribotide isomerase: CBP31_00335.
(5) N-(5'-Phospho-D-1'-ribulosylformimino)-5-amino-1-(5''-phospho-D-ribosyl)-4-imidazolecarboxamide <=> D-erythro-1-(Imidazol-4-yl)glycerol 3-phosphate. N-(5'-Phospho-D-1'-ribulosylformimino)-5-amino-1-(5''-phospho-D-ribosyl)-4-imidazolecarboxamide + L-Glutamine <=> D-erythro-1-(Imidazol-4-yl)glycerol 3-phosphate + 1-(5'-Phosphoribosyl)-5-amino-4-imidazolecarboxamide + L-Glutamate (R04558, EC 4.3.2.10). Catalysed by imidazole glycerol-phosphate synthase subunit HisF: CBP31_00350; imidazole glycerol-phosphate synthase subunit HisH: CBP31_00330.
(6) D-erythro-1-(Imidazol-4-yl)glycerol 3-phosphate <=> 3-(Imidazol-4-yl)-2-oxopropyl phosphate. D-erythro-1-(Imidazol-4-yl)glycerol 3-phosphate <=> 3-(Imidazol-4-yl)-2-oxopropyl phosphate + H2O (R03457, EC 4.2.1.19). Catalysed by imidazoleglycerol-phosphate dehydratase / histidinol-phosphatase: CBP31_00325.
(7) 3-(Imidazol-4-yl)-2-oxopropyl phosphate <=> L-Histidinol phosphate. L-Histidinol phosphate + 2-Oxoglutarate <=> 3-(Imidazol-4-yl)-2-oxopropyl phosphate + L-Glutamate (R03243, EC 2.6.1.9). Catalysed by histidinol-phosphate aminotransferase: CBP31_00320, CBP31_01870.
(8) L-Histidinol phosphate <=> L-Histidinol. L-Histidinol phosphate + H2O <=> L-Histidinol + Orthophosphate (R03013, EC 3.1.3.15). Catalysed by imidazoleglycerol-phosphate dehydratase / histidinol-phosphatase: CBP31_00325; histidinol-phosphatase: CBP31_14025.
(9) L-Histidinol <=> L-Histidinal. L-Histidinol + NAD+ <=> L-Histidinal + NADH + H+ (R03012, EC 1.1.1.23). Catalysed by histidinol dehydrogenase: CBP31_00315.
(10) L-Histidinal <=> L-Histidine. L-Histidinal + H2O + NAD+ <=> L-Histidine + NADH + H+ (R01163, EC 1.1.1.23). Catalysed by histidinol dehydrogenase: CBP31_00315.

Reaction sequence 4
(1) GTP <=> 2,5-Diamino-6-(5-phospho-D-ribosylamino)pyrimidin-4(3H)-one. GTP + 4 H2O <=> Formate + 2,5-Diamino-6-(5-phospho-D-ribosylamino)pyrimidin-4(3H)-one + 2 Orthophosphate (R00425, EC 3.5.4.25). Catalysed by GTP cyclohydrolase II: CBP31_01290; 3,4-dihydroxy 2-butanone 4-phosphate synthase / GTP cyclohydrolase II: CBP31_11755.
(2) 2,5-Diamino-6-(5-phospho-D-ribosylamino)pyrimidin-4(3H)-one <=> 5-Amino-6-(5'-phosphoribosylamino)uracil. 2,5-Diamino-6-(5-phospho-D-ribosylamino)pyrimidin-4(3H)-one + H2O <=> 5-Amino-6-(5'-phosphoribosylamino)uracil + Ammonia (R03459, EC 3.5.4.26). Catalysed by diaminohydroxyphosphoribosylaminopyrimidine deaminase / 5-amino-6-(5-phosphoribosylamino)uracil reductase: CBP31_11750.
(3) 5-Amino-6-(5'-phosphoribosylamino)uracil <=> 5-Amino-6-(5'-phospho-D-ribitylamino)uracil. 5-Amino-6-(5'-phospho-D-ribitylamino)uracil + NADP+ <=> 5-Amino-6-(5'-phosphoribosylamino)uracil + NADPH + H+ (R03458, EC 1.1.1.193). Catalysed by diaminohydroxyphosphoribosylaminopyrimidine deaminase / 5-amino-6-(5-phosphoribosylamino)uracil reductase: CBP31_11750.
(4) 5-Amino-6-(5'-phospho-D-ribitylamino)uracil <=> 5-Amino-6-(1-D-ribitylamino)uracil. 5-Amino-6-(5'-phospho-D-ribitylamino)uracil + H2O <=> 5-Amino-6-(1-D-ribitylamino)uracil + Orthophosphate (R07280, EC 3.1.3.104). Catalysed by FMN hydrolase / 5-amino-6-(5-phospho-D-ribitylamino)uracil phosphatase: CBP31_07735.
(5) New starting compound: D-Ribulose 5-phosphate <=> L-3,4-Dihydroxybutan-2-one 4-phosphate. D-Ribulose 5-phosphate <=> L-3,4-Dihydroxybutan-2-one 4-phosphate + Formate (R07281, EC 4.1.99.12). Catalysed by 3,4-dihydroxy 2-butanone 4-phosphate synthase / GTP cyclohydrolase II: CBP31_11755.
(6) 5-Amino-6-(1-D-ribitylamino)uracil + L-3,4-Dihydroxybutan-2-one 4-phosphate <=> 6,7-Dimethyl-8-(D-ribityl)lumazine. 5-Amino-6-(1-D-ribitylamino)uracil + L-3,4-Dihydroxybutan-2-one 4-phosphate <=> 6,7-Dimethyl-8-(D-ribityl)lumazine + 2 H2O + Orthophosphate (R04457, EC 2.5.1.78). Catalysed by 6,7-dimethyl-8-ribityllumazine synthase: CBP31_10510, CBP31_11805.
(7) 6,7-Dimethyl-8-(D-ribityl)lumazine <=> Riboflavin. 2 6,7-Dimethyl-8-(D-ribityl)lumazine <=> Riboflavin + 5-Amino-6-(1-D-ribitylamino)uracil (R00066, EC 2.5.1.9). Catalysed by riboflavin synthase: CBP31_00185.
(8) Riboflavin <=> FMN. ATP + Riboflavin <=> ADP + FMN (R00549, EC 2.7.1.26). Catalysed by riboflavin kinase / FMN adenylyltransferase: CBP31_10320.
(9) FMN <=> FAD. ATP + FMN <=> Diphosphate + FAD (R00161, EC 2.7.7.2). Catalysed by riboflavin kinase / FMN adenylyltransferase: CBP31_10320.

Reaction sequence 5
(1) L-Glutamyl-tRNA(Glu) <=> (S)-4-Amino-5-oxopentanoate. Reaction R04109 (CBP31_12280), as in step 2 of reaction sequence 1.
(2) (S)-4-Amino-5-oxopentanoate <=> 5-Aminolevulinate. Reaction R02272 (CBP31_05780), as in step 3 of reaction sequence 1.
(3) 5-Aminolevulinate <=> Porphobilinogen. Reaction R00036 (CBP31_09010), as in step 4 of reaction sequence 1.
(4) Porphobilinogen <=> Hydroxymethylbilane. Reaction R00084 (CBP31_07695), as in step 5 of reaction sequence 1.
(5) Hydroxymethylbilane <=> Uroporphyrinogen III. Reaction R03165 (CBP31_07690), as in step 6 of reaction sequence 1.
(6) Uroporphyrinogen III <=> Precorrin 2. 2 S-Adenosyl-L-methionine + Uroporphyrinogen III <=> 2 S-Adenosyl-L-homocysteine + Precorrin 2 (R03194, EC 2.1.1.107). Catalysed by uroporphyrin-III C-methyltransferase / precorrin-2 dehydrogenase / sirohydrochlorin ferrochelatase: CBP31_05900; uroporphyrin-III C-methyltransferase: CBP31_07685.
(7) Precorrin 2 <=> Sirohydrochlorin. Precorrin 2 + NAD+ <=> Sirohydrochlorin + NADH + H+ (R03947, EC 1.3.1.76). Catalysed by uroporphyrin-III C-methyltransferase / precorrin-2 dehydrogenase / sirohydrochlorin ferrochelatase: CBP31_05900.
(8) Sirohydrochlorin <=> Siroheme. Siroheme + 2 H+ <=> Fe2+ + Sirohydrochlorin (R02864, EC 4.99.1.4). Catalysed by uroporphyrin-III C-methyltransferase / precorrin-2 dehydrogenase / sirohydrochlorin ferrochelatase: CBP31_05900.

Reaction sequence 6
(1) Phosphoenolpyruvate + D-Erythrose 4-phosphate <=> 2-Dehydro-3-deoxy-D-arabino-heptonate 7-phosphate. Phosphoenolpyruvate + D-Erythrose 4-phosphate + H2O <=> 2-Dehydro-3-deoxy-D-arabino-heptonate 7-phosphate + Orthophosphate (R01826, EC 2.5.1.54). Catalysed by 3-deoxy-7-phosphoheptulonate synthase: CBP31_12100, CBP31_12920, CBP31_14430.
(2) 2-Dehydro-3-deoxy-D-arabino-heptonate 7-phosphate <=> 3-Dehydroquinate. 2-Dehydro-3-deoxy-D-arabino-heptonate 7-phosphate <=> 3-Dehydroquinate + Orthophosphate (R03083, EC 4.2.3.4). Catalysed by 3-dehydroquinate synthase: CBP31_04380.
(3) 3-Dehydroquinate <=> 3-Dehydroshikimate. 3-Dehydroquinate <=> 3-Dehydroshikimate + H2O (R03084, EC 4.2.1.10). Catalysed by 3-dehydroquinate dehydratase II: CBP31_11715.
(4) 3-Dehydroshikimate <=> Shikimate. Shikimate + NADP+ <=> 3-Dehydroshikimate + NADPH + H+ (R02413, EC 1.1.1.25). Catalysed by shikimate dehydrogenase: CBP31_09390.
(5) Shikimate <=> Shikimate 3-phosphate. ATP + Shikimate <=> ADP + Shikimate 3-phosphate (R02412, EC 2.7.1.71). Catalysed by shikimate kinase: CBP31_04385.
(6) Shikimate 3-phosphate <=> 5-O-(1-Carboxyvinyl)-3-phosphoshikimate. Phosphoenolpyruvate + Shikimate 3-phosphate <=> Orthophosphate + 5-O-(1-Carboxyvinyl)-3-phosphoshikimate (R03460, EC 2.5.1.19). Catalysed by 3-phosphoshikimate 1-carboxyvinyltransferase: CBP31_01865.
(7) 5-O-(1-Carboxyvinyl)-3-phosphoshikimate <=> Chorismate. 5-O-(1-Carboxyvinyl)-3-phosphoshikimate <=> Chorismate + Orthophosphate (R01714, EC 4.2.3.5). Catalysed by chorismate synthase: CBP31_14660.

Reaction sequence 7
(1) Chorismate <=> Anthranilate. Chorismate + Ammonia <=> Anthranilate + Pyruvate + H2O (R00985, EC 4.1.3.27). Catalysed by anthranilate synthase component I: CBP31_02975; anthranilate synthase/phosphoribosyltransferase: CBP31_02980. Alternatively: Chorismate + L-Glutamine <=> Anthranilate + Pyruvate + L-Glutamate (R00986, EC 4.1.3.27). Catalysed by anthranilate synthase component I: CBP31_02975; anthranilate synthase/phosphoribosyltransferase: CBP31_02980.
(2) Anthranilate <=> N-(5-Phospho-D-ribosyl)anthranilate. N-(5-Phospho-D-ribosyl)anthranilate + Diphosphate <=> Anthranilate + 5-Phospho-alpha-D-ribose 1-diphosphate (R01073, EC 2.4.2.18). Catalysed by anthranilate synthase/phosphoribosyltransferase: CBP31_02980.
(3) N-(5-Phospho-D-ribosyl)anthranilate <=> 1-(2-Carboxyphenylamino)-1-deoxy-D-ribulose 5-phosphate (R03509, EC 5.3.1.24). Catalysed by indole-3-glycerol phosphate synthase / phosphoribosylanthranilate isomerase: CBP31_02985.
(4) 1-(2-Carboxyphenylamino)-1-deoxy-D-ribulose 5-phosphate <=> Indoleglycerol phosphate. 1-(2-Carboxyphenylamino)-1-deoxy-D-ribulose 5-phosphate <=> Indoleglycerol phosphate + CO2 + H2O (R03508, EC 4.1.1.48). Catalysed by indole-3-glycerol phosphate synthase / phosphoribosylanthranilate isomerase: CBP31_02985.
(5) Indoleglycerol phosphate <=> L-Tryptophan. L-Serine + Indoleglycerol phosphate <=> L-Tryptophan + D-Glyceraldehyde 3-phosphate + H2O (R02722, EC 4.2.1.20). Catalysed by tryptophan synthase alpha chain: CBP31_02995; tryptophan synthase beta chain: CBP31_02990.

Reaction sequence 8
(1) Acetyl-CoA + Oxaloacetate <=> Citrate. Citrate + CoA <=> Acetyl-CoA + H2O + Oxaloacetate (R00351, EC 2.3.3.1, 2.3.3.5). Catalysed by citrate synthase: CBP31_02025; 2-methylcitrate synthase: CBP31_14115.
(2) Citrate <=> cis-Aconitate. Citrate <=> cis-Aconitate + H2O (R01325, EC 4.2.1.3). Catalysed by aconitate hydratase 2 / 2-methylisocitrate dehydratase: CBP31_04765; aconitate hydratase A / 2-methylisocitrate dehydratase: CBP31_02640.
(3) cis-Aconitate <=> Isocitrate. Isocitrate <=> cis-Aconitate + H2O (R01900, EC 4.2.1.3). Catalysed by aconitate hydratase 2 / 2-methylisocitrate dehydratase: CBP31_04765; aconitate hydratase A / 2-methylisocitrate dehydratase: CBP31_02640.
(4) Isocitrate <=> Glyoxylate. Isocitrate <=> Succinate + Glyoxylate (R00479, EC 4.1.3.1). Catalysed by isocitrate/methylisocitrate lyase: CBP31_03910.
(5) Acetyl-CoA + Glyoxylate <=> (S)-Malate. (S)-Malate + CoA <=> Acetyl-CoA + H2O + Glyoxylate (R00472, EC 2.3.3.9). Catalysed by malate synthase: CBP31_02730.
(6) (S)-Malate <=> Oxaloacetate. (S)-Malate + NAD+ <=> Oxaloacetate + NADH + H+ (R00342, EC 1.1.1.37). Catalysed by malate dehydrogenase: CBP31_04680.

Reaction sequence 9
(1) L-Aspartate <=> 4-Phospho-L-aspartate. ATP + L-Aspartate <=> ADP + 4-Phospho-L-aspartate (R00480, EC 2.7.2.4). Catalysed by aspartate kinase: CBP31_00690, CBP31_01700; bifunctional aspartokinase / homoserine dehydrogenase 2: CBP31_08675.
(2) 4-Phospho-L-aspartate <=> L-Aspartate 4-semialdehyde. L-Aspartate 4-semialdehyde + Orthophosphate + NADP+ <=> 4-Phospho-L-aspartate + NADPH + H+ (R02291, EC 1.2.1.11). Catalysed by aspartate-semialdehyde dehydrogenase: CBP31_04020.
(3) L-Aspartate 4-semialdehyde <=> L-Homoserine. L-Homoserine + NAD+ <=> L-Aspartate 4-semialdehyde + NADH + H+ (R01773, EC 1.1.1.3). Catalysed by bifunctional aspartokinase / homoserine dehydrogenase 2: CBP31_08675. Alternatively: L-Homoserine + NADP+ <=> L-Aspartate 4-semialdehyde + NADPH + H+ (R01775, EC 1.1.1.3). Catalysed by bifunctional aspartokinase / homoserine dehydrogenase 2: CBP31_08675.
(4) L-Homoserine <=> O-Phospho-L-homoserine. ATP + L-Homoserine <=> ADP + O-Phospho-L-homoserine (R01771, EC 2.7.1.39). Catalysed by homoserine kinase: CBP31_03520.
(5) O-Phospho-L-homoserine <=> L-Threonine. O-Phospho-L-homoserine + H2O <=> L-Threonine + Orthophosphate (R01466, EC 4.2.3.1). Catalysed by threonine synthase: CBP31_03515.

Reaction sequence 10
(1) L-Valine <=> 3-Methyl-2-oxobutanoic acid. Reaction R01214 (CBP31_07310), as in step 5 of reaction sequence 2.
(2) 3-Methyl-2-oxobutanoic acid <=> 2-Dehydropantoate. 5,10-Methylenetetrahydrofolate + 3-Methyl-2-oxobutanoic acid + H2O <=> Tetrahydrofolate + 2-Dehydropantoate (R01226, EC 2.1.2.11). Catalysed by 3-methyl-2-oxobutanoate hydroxymethyltransferase: CBP31_05840.
(3) 2-Dehydropantoate <=> (R)-Pantoate. (R)-Pantoate + NADP+ <=> 2-Dehydropantoate + NADPH + H+ (R02472, EC 1.1.1.169). Catalysed by 2-dehydropantoate 2-reductase: CBP31_11895.
(4) New starting compound: L-Aspartate <=> beta-Alanine. L-Aspartate <=> beta-Alanine + CO2 (R00489, EC 4.1.1.11). Catalysed by aspartate 1-decarboxylase: CBP31_05850.
(5) (R)-Pantoate + beta-Alanine <=> Pantothenate. ATP + (R)-Pantoate + beta-Alanine <=> AMP + Diphosphate + Pantothenate (R02473, EC 6.3.2.1). Catalysed by pantoate--beta-alanine ligase: CBP31_05845.

Reaction sequence 11
(1) 3-Methyl-2-oxobutanoic acid + Acetyl-CoA <=> alpha-Isopropylmalate. alpha-Isopropylmalate + CoA <=> Acetyl-CoA + 3-Methyl-2-oxobutanoic acid + H2O (R01213, EC 2.3.3.13). Catalysed by 2-isopropylmalate synthase: CBP31_03065, CBP31_05525.
(2) alpha-Isopropylmalate <=> (2R,3S)-3-Isopropylmalate. alpha-Isopropylmalate <=> 2-Isopropylmaleate + H2O (R03968, EC 4.2.1.33). Catalysed by 3-isopropylmalate/(R)-2-methylmalate dehydratase large subunit: CBP31_05535; 3-isopropylmalate/(R)-2-methylmalate dehydratase small subunit: CBP31_05540. Then: (2R,3S)-3-Isopropylmalate <=> 2-Isopropylmaleate + H2O (R04001, EC 4.2.1.33). Catalysed by 3-isopropylmalate/(R)-2-methylmalate dehydratase large subunit: CBP31_05535; 3-isopropylmalate/(R)-2-methylmalate dehydratase small subunit: CBP31_05540.
(3) (2R,3S)-3-Isopropylmalate => 4-Methyl-2-oxopentanoate. (2R,3S)-3-Isopropylmalate + NAD+ <=> (2S)-2-Isopropyl-3-oxosuccinate + NADH + H+ (R04426, EC 1.1.1.85). Catalysed by 3-isopropylmalate dehydrogenase: CBP31_05530. Then: 4-Methyl-2-oxopentanoate + CO2 <=> (2S)-2-Isopropyl-3-oxosuccinate (R01652). Non-enzymatic.

Reaction sequence 12
(1) D-Glucose 1-phosphate <=> dTDP-glucose. dTTP + D-Glucose 1-phosphate <=> Diphosphate + dTDP-glucose (R02328, EC 2.7.7.24). Catalysed by glucose-1-phosphate thymidylyltransferase: CBP31_03295, CBP31_03415.
(2) dTDP-glucose <=> dTDP-4-oxo-6-deoxy-D-glucose. dTDP-glucose <=> dTDP-4-oxo-6-deoxy-D-glucose + H2O (R06513, EC 4.2.1.46). Catalysed by dTDP-glucose 4,6-dehydratase: CBP31_03305, CBP31_03425.
(3) dTDP-4-oxo-6-deoxy-D-glucose <=> dTDP-4-dehydro-beta-L-rhamnose (R06514, EC 5.1.3.13). Catalysed by dTDP-4-dehydrorhamnose 3,5-epimerase: CBP31_03290, CBP31_03410.
(4) dTDP-4-dehydro-beta-L-rhamnose <=> dTDP-L-rhamnose. dTDP-L-rhamnose + NADP+ <=> dTDP-4-dehydro-beta-L-rhamnose + NADPH + H+ (R02777, EC 1.1.1.133). Catalysed by dTDP-4-dehydrorhamnose reductase: CBP31_03420.

Reaction sequence 13
(1) Chorismate <=> Prephenate (R01715, EC 5.4.99.5). Catalysed by chorismate mutase / prephenate dehydratase: CBP31_12930; chorismate mutase / prephenate dehydrogenase: tyrA (CBP31_12925).
(2) Prephenate <=> Phenylpyruvate. Prephenate <=> Phenylpyruvate + H2O + CO2 (R01373, EC 4.2.1.51). Catalysed by chorismate mutase / prephenate dehydratase: CBP31_12930.
(3) Phenylpyruvate <=> L-Phenylalanine. L-Phenylalanine + 2-Oxoglutarate <=> Phenylpyruvate + L-Glutamate (R00694, EC 2.6.1.57, 2.6.1.9). Catalysed by histidinol-phosphate aminotransferase: CBP31_00320, CBP31_01870; aromatic-amino-acid transaminase: CBP31_00385.

Reaction sequence 14 (genes listed for only part of it)
(1) Chorismate <=> 4-Hydroxybenzoate. 4-Hydroxybenzoate + Pyruvate <=> Chorismate (R01302, EC 4.1.3.40). Catalysed by chorismate lyase: CBP31_06570.
(2) 4-Hydroxybenzoate + all-trans-Polyprenyl diphosphate <=> 4-Hydroxy-3-polyprenylbenzoate. all-trans-Polyprenyl diphosphate + 4-Hydroxybenzoate <=> 4-Hydroxy-3-polyprenylbenzoate + Diphosphate (R05000, EC 2.5.1.39). Catalysed by 4-hydroxybenzoate polyprenyltransferase: CBP31_06565.
(3) 4-Hydroxy-3-polyprenylbenzoate <=> 2-Polyprenylphenol. 2-Polyprenylphenol + CO2 <=> 4-Hydroxy-3-polyprenylbenzoate (R04985, EC 4.1.1.98). Catalysed by 4-hydroxy-3-polyprenylbenzoate decarboxylase: CBP31_09035; flavin prenyltransferase: CBP31_05875.
(4) 2-Polyprenylphenol <=> 2-Polyprenyl-6-hydroxyphenol. Reaction R08768. No gene is listed for this step.
(5) 2-Polyprenyl-6-hydroxyphenol <=> 2-Polyprenyl-6-methoxyphenol. 2-Polyprenyl-6-hydroxyphenol + S-Adenosyl-L-methionine <=> 2-Polyprenyl-6-methoxyphenol + S-Adenosyl-L-homocysteine (R08769, EC 2.1.1.222). Catalysed by 2-polyprenyl-6-hydroxyphenyl methylase / 3-demethylubiquinone-9 3-methyltransferase: CBP31_01885.
(6) 2-Polyprenyl-6-methoxyphenol <=> 2-Methoxy-6-all-trans-polyprenyl-1,4-benzoquinol. 2-Polyprenyl-6-methoxyphenol + Oxygen <=> 2-Methoxy-6-all-trans-polyprenyl-1,4-benzoquinol + H2O (R12658, EC 1.14.13.-). Catalysed by 2-octaprenyl-6-methoxyphenol hydroxylase: CBP31_02585.
(7) 2-Methoxy-6-all-trans-polyprenyl-1,4-benzoquinol <=> 5-Methoxy-2-methyl-3-(all-trans-polyprenyl)benzene-1,4-diol. S-Adenosyl-L-methionine + 2-Methoxy-6-all-trans-polyprenyl-1,4-benzoquinol <=> S-Adenosyl-L-homocysteine + 5-Methoxy-2-methyl-3-(all-trans-polyprenyl)benzene-1,4-diol (R09737, EC 2.1.1.201). Catalysed by demethylmenaquinone methyltransferase / 2-methoxy-6-polyprenyl-1,4-benzoquinol methylase: CBP31_08975.
(8) 5-Methoxy-2-methyl-3-(all-trans-polyprenyl)benzene-1,4-diol <=> 3-Demethylubiquinol. 5-Methoxy-2-methyl-3-(all-trans-polyprenyl)benzene-1,4-diol + Reduced acceptor + Oxygen <=> 3-Demethylubiquinol + Acceptor + H2O (R12067, EC 1.14.99.60). Catalysed by 3-demethoxyubiquinol 3-hydroxylase: ubiF (CBP31_12205).
(9) 3-Demethylubiquinol <=> Ubiquinol. S-Adenosyl-L-methionine + 3-Demethylubiquinol <=> S-Adenosyl-L-homocysteine + Ubiquinol (R12657, EC 2.1.1.64). Catalysed by 2-polyprenyl-6-hydroxyphenyl methylase / 3-demethylubiquinone-9 3-methyltransferase: CBP31_01885.

Reaction sequence 15 (genes listed for only part of it)
(1) D-Glyceraldehyde 3-phosphate + Pyruvate <=> 1-Deoxy-D-xylulose 5-phosphate. Pyruvate + D-Glyceraldehyde 3-phosphate <=> 1-Deoxy-D-xylulose 5-phosphate + CO2 (R05636, EC 2.2.1.7). Catalysed by 1-deoxy-D-xylulose-5-phosphate synthase: CBP31_11865.
(2) 1-Deoxy-D-xylulose 5-phosphate <=> 2-C-Methyl-D-erythritol 4-phosphate. 2-C-Methyl-D-erythritol 4-phosphate + NADP+ <=> 1-Deoxy-D-xylulose 5-phosphate + NADPH + H+ (R05688, EC 1.1.1.267). Catalysed by 1-deoxy-D-xylulose-5-phosphate reductoisomerase: CBP31_03215.
(3) 2-C-Methyl-D-erythritol 4-phosphate <=> 4-(Cytidine 5'-diphospho)-2-C-methyl-D-erythritol. 2-C-Methyl-D-erythritol 4-phosphate + CTP <=> 4-(Cytidine 5'-diphospho)-2-C-methyl-D-erythritol + Diphosphate (R05633, EC 2.7.7.60). Catalysed by 2-C-methyl-D-erythritol 4-phosphate cytidylyltransferase: CBP31_04595.
(4) 4-(Cytidine 5'-diphospho)-2-C-methyl-D-erythritol <=> 2-Phospho-4-(cytidine 5'-diphospho)-2-C-methyl-D-erythritol. 4-(Cytidine 5'-diphospho)-2-C-methyl-D-erythritol + ATP <=> 2-Phospho-4-(cytidine 5'-diphospho)-2-C-methyl-D-erythritol + ADP (R05634, EC 2.7.1.148). Catalysed by 4-diphosphocytidyl-2-C-methyl-D-erythritol kinase: CBP31_12270.
(5) 2-Phospho-4-(cytidine 5'-diphospho)-2-C-methyl-D-erythritol <=> 2-C-Methyl-D-erythritol 2,4-cyclodiphosphate. 2-Phospho-4-(cytidine 5'-diphospho)-2-C-methyl-D-erythritol <=> 2-C-Methyl-D-erythritol 2,4-cyclodiphosphate + CMP (R05637, EC 4.6.1.12). Catalysed by 2-C-methyl-D-erythritol 2,4-cyclodiphosphate synthase: CBP31_04590.
(6) 2-C-Methyl-D-erythritol 2,4-cyclodiphosphate <=> 1-Hydroxy-2-methyl-2-butenyl 4-diphosphate. 2-C-Methyl-D-erythritol 2,4-cyclodiphosphate + 2 Reduced ferredoxin <=> 1-Hydroxy-2-methyl-2-butenyl 4-diphosphate + H2O + 2 Oxidized ferredoxin (R08689, EC 1.17.7.1). Catalysed by (E)-4-hydroxy-3-methylbut-2-enyl-diphosphate synthase: CBP31_03780. Alternatively: 1-Hydroxy-2-methyl-2-butenyl 4-diphosphate + H2O + Oxidized flavodoxin <=> 2-C-Methyl-D-erythritol 2,4-cyclodiphosphate + Reduced flavodoxin (R10859, EC 1.17.7.3). Catalysed by (E)-4-hydroxy-3-methylbut-2-enyl-diphosphate synthase: CBP31_03780.
(7) 1-Hydroxy-2-methyl-2-butenyl 4-diphosphate <=> Isopentenyl diphosphate. 1-Hydroxy-2-methyl-2-butenyl 4-diphosphate + 2 Reduced ferredoxin + 2 H+ <=> Isopentenyl diphosphate + 2 Oxidized ferredoxin + H2O (R05884, EC 1.17.7.4). Catalysed by 4-hydroxy-3-methylbut-2-en-1-yl diphosphate reductase: CBP31_10340.
(8) Isopentenyl diphosphate <=> Dimethylallyl diphosphate. Reaction R01123. No gene is listed for this step.

Reaction sequence 16 (genes listed for only part of it)
(1) L-Aspartate <=> 4-Phospho-L-aspartate. Reaction R00480 (CBP31_00690, CBP31_01700, CBP31_08675), as in step 1 of reaction sequence 9.
(2) 4-Phospho-L-aspartate <=> L-Aspartate 4-semialdehyde. Reaction R02291 (CBP31_04020), as in step 2 of reaction sequence 9.
(3) L-Aspartate 4-semialdehyde <=> (2S,4S)-4-Hydroxy-2,3,4,5-tetrahydrodipicolinate. L-Aspartate 4-semialdehyde + Pyruvate <=> (2S,4S)-4-Hydroxy-2,3,4,5-tetrahydrodipicolinate + H2O (R10147, EC 4.3.3.7). Catalysed by 4-hydroxy-tetrahydrodipicolinate synthase: CBP31_07880, CBP31_09970.
(4) (2S,4S)-4-Hydroxy-2,3,4,5-tetrahydrodipicolinate <=> 2,3,4,5-Tetrahydrodipicolinate. 2,3,4,5-Tetrahydrodipicolinate + NAD+ + H2O <=> (2S,4S)-4-Hydroxy-2,3,4,5-tetrahydrodipicolinate + NADH + H+ (R04198, EC 1.17.1.8). Catalysed by 4-hydroxy-tetrahydrodipicolinate reductase: CBP31_13745. Alternatively: 2,3,4,5-Tetrahydrodipicolinate + NADP+ + H2O <=> (2S,4S)-4-Hydroxy-2,3,4,5-tetrahydrodipicolinate + NADPH + H+ (R04199, EC 1.17.1.8). Catalysed by 4-hydroxy-tetrahydrodipicolinate reductase: CBP31_13745.
(5) 2,3,4,5-Tetrahydrodipicolinate <=> LL-2,6-Diaminoheptanedioate. Reaction R07613. No gene is listed for this step.
(6) LL-2,6-Diaminoheptanedioate <=> meso-2,6-Diaminoheptanedioate (R02735, EC 5.1.1.7). Catalysed by diaminopimelate epimerase: CBP31_07715.
(7) meso-2,6-Diaminoheptanedioate <=> L-Lysine. meso-2,6-Diaminoheptanedioate <=> L-Lysine + CO2 (R00451, EC 4.1.1.20). Catalysed by diaminopimelate decarboxylase: CBP31_00905, CBP31_07710.

Reaction sequence 17 (genes listed for only part of it)
(1) Ammonia <=> L-Glutamine. ATP + L-Glutamate + Ammonia <=> ADP + Orthophosphate + L-Glutamine (R00253, EC 6.3.1.2). Catalysed by glutamine synthetase: CBP31_07970.
(2) L-Glutamine <=> Carbamoyl phosphate. 2 ATP + L-Glutamine + HCO3- + H2O <=> 2 ADP + Orthophosphate + L-Glutamate + Carbamoyl phosphate (R00575, EC 6.3.5.5). Catalysed by carbamoyl-phosphate synthase large subunit: CBP31_03360, carB (CBP31_13755); carbamoyl-phosphate synthase small subunit: CBP31_13750.
(3) Carbamoyl phosphate <=> L-Citrulline. Carbamoyl phosphate + L-Ornithine <=> Orthophosphate + L-Citrulline (R01398, EC 2.1.3.3). Catalysed by ornithine carbamoyltransferase: CBP31_08790.
(4) L-Citrulline <=> N-(L-Arginino)succinate. ATP + L-Citrulline + L-Aspartate <=> AMP + Diphosphate + N-(L-Arginino)succinate (R01954, EC 6.3.4.5). Catalysed by argininosuccinate synthase: CBP31_08795.
(5) N-(L-Arginino)succinate <=> L-Arginine. N-(L-Arginino)succinate <=> Fumarate + L-Arginine (R01086, EC 4.3.2.1). Catalysed by argininosuccinate lyase / amino-acid N-acetyltransferase: CBP31_08800.
(6) L-Arginine <=> CO2 + Ammonia. Reaction R13308. No gene is listed for this step.

Reaction sequence 18 (genes listed for only part of it)
(1) Dimethylallyl diphosphate + Isopentenyl diphosphate <=> Geranyl diphosphate. Dimethylallyl diphosphate + Isopentenyl diphosphate <=> Diphosphate + Geranyl diphosphate (R01658, EC 2.5.1.1). Catalysed by farnesyl diphosphate synthase: CBP31_11870.
(2) Geranyl diphosphate + Isopentenyl diphosphate <=> trans,trans-Farnesyl diphosphate. Geranyl diphosphate + Isopentenyl diphosphate <=> Diphosphate + trans,trans-Farnesyl diphosphate (R02003, EC 2.5.1.10). Catalysed by farnesyl diphosphate synthase: CBP31_11870.
(3) trans,trans-Farnesyl diphosphate + Isopentenyl diphosphate <=> Geranylgeranyl diphosphate. Reaction R02061. No gene is listed for this step.

Further reactions
  3-Oxo-OPC8-CoA <=> OPC6-CoA. OPC6-CoA + Acetyl-CoA <=> CoA + 3-Oxo-OPC8-CoA (R07891, EC 2.3.1.16). Catalysed by acetyl-CoA acyltransferase: CBP31_01215, CBP31_07115.
  3-Oxo-OPC6-CoA <=> OPC4-CoA. OPC4-CoA + Acetyl-CoA <=> CoA + 3-Oxo-OPC6-CoA (R07895, EC 2.3.1.16). Catalysed by acetyl-CoA acyltransferase: CBP31_01215, CBP31_07115.
  3-Oxo-OPC4-CoA <=> (+)-7-Isojasmonic acid CoA. (+)-7-Isojasmonic acid CoA + Acetyl-CoA <=> CoA + 3-Oxo-OPC4-CoA (R07899, EC 2.3.1.16). Catalysed by acetyl-CoA acyltransferase: CBP31_01215, CBP31_07115.
  Acetyl-CoA <=> Acetoacetyl-CoA. 2 Acetyl-CoA <=> CoA + Acetoacetyl-CoA (R00238, EC 2.3.1.16, 2.3.1.9). Catalysed by acetyl-CoA C-acetyltransferase: CBP31_01820, CBP31_04645; acetyl-CoA acyltransferase: CBP31_01215, CBP31_07115.
  trans-Anhydromevalonate 5-phosphate <=> Isopentenyl phosphate. trans-Anhydromevalonate 5-phosphate <=> Isopentenyl phosphate + CO2 (R12895, EC 4.1.1.126). Catalysed by flavin prenyltransferase: CBP31_05875.
  (1R,6R)-6-Hydroxy-2-succinylcyclohexa-2,4-diene-1-carboxylate <=> 2-Succinylbenzoate. 2-Succinylbenzoate + H2O <=> (1R,6R)-6-Hydroxy-2-succinylcyclohexa-2,4-diene-1-carboxylate (R04031, EC 4.2.1.113). Catalysed by o-succinylbenzoate synthase: CBP31_06990.
  2-Phosphoglycolate <=> Glycolate. 2-Phosphoglycolate + H2O <=> Glycolate + Orthophosphate (R01334, EC 3.1.3.18). Catalysed by phosphoglycolate phosphatase: CBP31_04360, CBP31_15145.
  Hydrogen peroxide <=> Oxygen. 2 Hydrogen peroxide <=> Oxygen + 2 H2O (R00009, EC 1.11.1.6). Catalysed by catalase: CBP31_08130, CBP31_11855.
  Glyoxylate + L-Glutamate <=> 2-Oxoglutarate + Glycine. Glycine + 2-Oxoglutarate <=> Glyoxylate + L-Glutamate (R00372, EC 2.6.1.-). Catalysed by 2-aminoadipate transaminase: CBP31_10040.
  Glycine <=> L-Serine. 5,10-Methylenetetrahydrofolate + Glycine + H2O <=> Tetrahydrofolate + L-Serine (R00945, EC 2.1.2.1). Catalysed by glycine hydroxymethyltransferase: glyA (CBP31_11740).
  Hydroxypyruvate <=> D-Glycerate. D-Glycerate + NAD+ <=> Hydroxypyruvate + NADH + H+ (R01388, EC 1.1.1.29). Catalysed by glycerate dehydrogenase: CBP31_11105.
  Glycine <=> Ammonia. Glycine + Tetrahydrofolate + NAD+ <=> 5,10-Methylenetetrahydrofolate + Ammonia + CO2 + NADH + H+ (R01221, EC 1.4.1.27). Catalysed by glycine cleavage system P protein (glycine dehydrogenase): CBP31_02565; dihydrolipoyl dehydrogenase: CBP31_04420, CBP31_04785; glycine cleavage system T protein (aminomethyltransferase): CBP31_02575; glycine cleavage system H protein: CBP31_02570.
  1,4-Dihydroxy-2-naphthoate + all-trans-Polyprenyl diphosphate <=> Demethylmenaquinol. all-trans-Polyprenyl diphosphate + 1,4-Dihydroxy-2-naphthoate <=> Demethylmenaquinol + Diphosphate + CO2 (R10757, EC 2.5.1.74). Catalysed by 1,4-dihydroxy-2-naphthoate polyprenyltransferase: CBP31_06985.
  Demethylmenaquinol <=> Menaquinol. Demethylmenaquinol + S-Adenosyl-L-methionine <=> Menaquinol + S-Adenosyl-L-homocysteine (R09736, EC 2.1.1.163). Catalysed by demethylmenaquinone methyltransferase / 2-methoxy-6-polyprenyl-1,4-benzoquinol methylase: CBP31_08975.
  D-Mannose 1-phosphate <=> GDP-mannose. GTP + D-Mannose 1-phosphate <=> Diphosphate + GDP-mannose (R00885, EC 2.7.7.13). Catalysed by mannose-1-phosphate guanylyltransferase: CBP31_08525.
  Anthraniloyl-CoA <=> 2-Methylquinolin-4-ol. Anthraniloyl-CoA + 2 Malonyl-CoA <=> 2-Methylquinolin-4-ol + 3 CO2 + 3 CoA (R12049, EC 2.3.1.-). Catalysed by acyl carrier protein: CBP31_15185.
  Indoleglycerol phosphate <=> Indole. Indoleglycerol phosphate <=> Indole + D-Glyceraldehyde 3-phosphate (R02340, EC 4.2.1.20). Catalysed by tryptophan synthase alpha chain: CBP31_02995; tryptophan synthase beta chain: CBP31_02990.

The pathway described above: Biosynthesis of secondary metabolites - Oceanisphaera profunda
KEGG pathway opf01110
Class: Pathway map
